One subsystem of Model Exported from COBRA Toolbox (emilpaulitz/PCM), a genome-scale metabolic model of Arabidopsis thaliana: 113 reactions and 1 gene.

- gamma-L-Glutamyl-L-cysteine [chloroplast] → gamma-L-Glutamyl-L-cysteine [cytosol]. t_CLT, no gene assigned.
- Glycolate [chloroplast] ⇌ Glycolate [cytosol] + photorespiration exchange constraint [chloroplast]. glycolate transporter, no gene assigned.
- Glycerate [chloroplast] ⇌ D-glycerate [cytosol] + photorespiration exchange constraint [chloroplast]. glycerate transporter, no gene assigned.
- Maltose [chloroplast] → Maltose [cytosol]. t_MEX, no gene assigned.
- Orthophosphate [chloroplast] + Phosphoenolpyruvate [cytosol] ⇌ Orthophosphate [cytosol] + Phosphoenolpyruvate [chloroplast]. t_PPT, no gene assigned.
- Orthophosphate [chloroplast] + D-Erythrose 4-phosphate [cytosol] → Orthophosphate [cytosol] + Erythrose 4-phosphate [chloroplast]. t_XPT_E4P, no gene assigned.
- Orthophosphate [chloroplast] + D-Ribulose 5-phosphate [cytosol] → Orthophosphate [cytosol] + Ribulose 5-phosphate [chloroplast]. t_XPT_R5P, no gene assigned.
- Orthophosphate [chloroplast] + D-Xylulose 5-phosphate [cytosol] → Orthophosphate [cytosol] + Xylulose 5-phosphate [chloroplast]. t_XPT_X5P, no gene assigned.
- Glucose [chloroplast] → Glucose [cytosol]. t_pGlcT, no gene assigned.
- Acetate [cytosol] ⇌ Acetate [chloroplast]. AC diffusion, no gene assigned.
- Adenosine 5-monophosphate [chloroplast] → Adenosine 5-monophosphate [cytosol]. Brittle1 protein transporter, no gene assigned.
- Adenosine 5-monophosphate [chloroplast] + NAD+ [cytosol] ⇌ NAD+ [chloroplast] + Adenosine 5-monophosphate [cytosol]. NAD transporter, no gene assigned.
- Adenosine 5-diphosphate [chloroplast] → Adenosine 5-diphosphate [cytosol]. Brittle1 protein transporter, no gene assigned.
- Adenosine 5-triphosphate [cytosol] + Adenosine 5-diphosphate [chloroplast] ⇌ Adenosine 5-triphosphate [chloroplast] + Adenosine 5-diphosphate [cytosol]. t_NTT, no gene assigned.
- Adenosine 5-triphosphate [chloroplast] → Adenosine 5-triphosphate [cytosol]. Brittle1 protein transporter, no gene assigned.
- 3 Adenosine 5-triphosphate [cytosol] + 3 H2O, water [cytosol] → 3 Adenosine 5-diphosphate [cytosol] + Orthophosphate [chloroplast] + 2 Orthophosphate [cytosol] + 3 H+, proton [chloroplast]. Import Pi, no gene assigned.
- Adenosine 5-diphosphate [chloroplast] + NAD+ [cytosol] ⇌ NAD+ [chloroplast] + Adenosine 5-diphosphate [cytosol]. NAD transporter, no gene assigned.
- H+, proton [cytosol] ⇌ H+, proton [chloroplast]. transport, PC, no gene assigned.
- H+, proton [cytosol] + Pyruvate [cytosol] ⇌ Pyruvate [chloroplast] + H+, proton [chloroplast]. Tr_Pyr_H_hc, no gene assigned.
- Pyruvate [chloroplast] + Malate [cytosol] ⇌ Malate [chloroplast] + Pyruvate [cytosol]. Tr_Pyr_Mal_hc, no gene assigned.
- alpha-Ketoglutarate, 2-Oxoglutarate [cytosol] + Malate [chloroplast] → alpha-Ketoglutarate, 2-Oxoglutarate [chloroplast] + Malate [cytosol]. t_DiT1, no gene assigned.
- Glutamate [chloroplast] + Malate [cytosol] → Glutamate [cytosol] + Malate [chloroplast]. t_DiT2, no gene assigned.
- Glutamate [cytosol] → Glutamate [chloroplast]. Glu importer, no gene assigned.
- Oxaloacetate [cytosol] + Malate [chloroplast] → Oxaloacetate [chloroplast] + Malate [cytosol]. t_DiT1b, no gene assigned.
- Adenosine 5-triphosphate [cytosol] + Adenosine 5-diphosphate [chloroplast] + Orthophosphate [chloroplast] → Adenosine 5-triphosphate [chloroplast] + Adenosine 5-diphosphate [cytosol] + Orthophosphate [cytosol]. Nucleotide transporter, no gene assigned.
- N-Carbamoyl-L-aspartate [chloroplast] ⇌ N-Carbamoyl-L-aspartate [cytosol] + Pyrimidine (precursor) ex-/import pseudo metabolite [chloroplast]. transport, CAs, no gene assigned.
- H+, proton [cytosol] + Uracil [cytosol] + Pyrimidine (precursor) ex-/import pseudo metabolite [chloroplast] → H+, proton [chloroplast] + Uracil [chloroplast]. transport, Uracil, no gene assigned.
- Cytidine 5-monophosphate [chloroplast] ⇌ Cytidine 5-monophosphate [cytosol]. transport, CMP, no gene assigned.
- CO2, carbon dioxide [cytosol] ⇌ CO2, carbon dioxide [chloroplast]. CO2 diffusion, no gene assigned.
- CoA [cytosol] ⇌ CoA [chloroplast]. transport, Coenzyme-A, no gene assigned.
- Cytidine triphosphate [cytosol] ⇌ Cytidine triphosphate [chloroplast]. transport, CTP, no gene assigned.
- Fumarate [chloroplast] → Fumarate [cytosol]. Fum exporter, no gene assigned.
- Guanosine diphosphate [cytosol] ⇌ Guanosine diphosphate [chloroplast]. transport, GDP, no gene assigned.
- Orthophosphate [chloroplast] + beta-D-glucose 6-phosphate [cytosol] → Orthophosphate [cytosol] + beta-D-glucose 6-phosphate [chloroplast]. G6P exporter, no gene assigned.
- Guanosine triphosphate [cytosol] ⇌ Guanosine triphosphate [chloroplast]. transport, GTP, no gene assigned.
- H2O, water [cytosol] ⇌ H2O, water [chloroplast]. H2O diffusion, no gene assigned.
- Hydrosulfide [cytosol] ⇌ Hydrosulfide [chloroplast]. H2S diffusion, no gene assigned.
- Homocysteine [chloroplast] → Homocysteine [cytosol]. H-Cys exporter, no gene assigned.
- 3-Methyl-2-oxobutanoate [chloroplast] ⇌ 3-Methyl-2-oxobutanoate [cytosol]. transport, MOB, no gene assigned.
- Nicotinic acid ribonucleotide [chloroplast] ⇌ Nicotinic acid ribonucleotide [cytosol]. transport, NAR, no gene assigned.
- NAD+ [cytosol] ⇌ NAD+ [chloroplast]. NAD transporter, no gene assigned.
- Nitrite [cytosol] → Nitrite [chloroplast]. NO2 transporter, no gene assigned.
- O2, oxygen [cytosol] ⇌ O2, oxygen [chloroplast]. O2 diffusion, no gene assigned.
- Phenylalanine [chloroplast] → Phenylalanine [cytosol]. Phe exporter, no gene assigned.
- D-Ribose [cytosol] → D-Ribose [chloroplast]. Polyol transporter 5, no gene assigned.
- 5-Phosphoribosyl 1-pyrophosphate [chloroplast] → 5-Phosphoribosyl 1-pyrophosphate [cytosol]. PRPP exporter, no gene assigned.
- Serine [chloroplast] → Serine [cytosol]. Ser exporter, no gene assigned.
- Sulfate [cytosol] ⇌ Sulfate [chloroplast]. SO4 diffusion, no gene assigned.
- Orthophosphate [cytosol] + Glyceraldehyde 3-phosphate [chloroplast] ⇌ Orthophosphate [chloroplast] + Glyceraldehyde 3-phosphate [cytosol]. TP/Pi translocator, no gene assigned.
- Orthophosphate [cytosol] + Dihydroxyacetone phosphate [chloroplast] ⇌ Orthophosphate [chloroplast] + Dihydroxyacetone phosphate [cytosol]. TP/Pi translocator, no gene assigned.
- (R)-N6-dihydrolipoyl-L-lysyl-(protein) [cytosol] ⇌ (R)-N6-dihydrolipoyl-L-lysyl-(protein) [chloroplast]. transport, dAD, no gene assigned.
- Shikimate [chloroplast] ⇌ Shikimate [cytosol]. transport, SA, no gene assigned.
- Lysine [chloroplast] → Lysine [cytosol]. Lys exporter, no gene assigned.
- [FA0705] CoA 16:0 [Palmitoyl-CoA] [outerChloroplastEnvelopeMembrane] → [FA0705] CoA 16:0 [Palmitoyl-CoA] [cytosol]. ABC Acyl Transporter D family member 2, chloroplastic, no gene assigned.
- [FA0705] CoA 18:0 [Stearoyl-CoA] [outerChloroplastEnvelopeMembrane] → [FA0705] CoA 18:0 [Stearoyl-CoA] [cytosol]. ABC Acyl Transporter D family member 2, chloroplastic, no gene assigned.
- [FA0705] CoA 18:1(9Z) [Oleoyl-CoA] [outerChloroplastEnvelopeMembrane] → [FA0705] CoA 18:1(9Z) [Oleoyl-CoA] [cytosol]. ABC Acyl Transporter D family member 2, chloroplastic, no gene assigned.
- [FA0101] FA 16:0 [chloroplast] → [FA0101] FA 16:0 [outerChloroplastEnvelopeMembrane]. protein FATTY ACID EXPORT 1, chloroplastic, no gene assigned.
- [FA0101] FA 18:0 [chloroplast] → [FA0101] FA 18:0 [outerChloroplastEnvelopeMembrane]. protein FATTY ACID EXPORT 1, chloroplastic, no gene assigned.
- [FA0101] FA 18:1(9Z) [chloroplast] → [FA0101] FA 18:1(9Z) [outerChloroplastEnvelopeMembrane]. Protein FATTY ACID EXPORT 1, chloroplastic, no gene assigned.
- [GP0101] PC(16:0/18:2(9Z,12Z)) [cytosol] ⇌ [GP0101] PC(16:0/18:2(9Z,12Z)) [outerChloroplastEnvelopeMembrane]. transport, PC, no gene assigned.
- [GP0101] PC(18:1(9Z)_18:2(9Z,12Z)) [cytosol] ⇌ [GP0101] PC(18:1(9Z)_18:2(9Z,12Z)) [outerChloroplastEnvelopeMembrane]. transport, PC, no gene assigned.
- [GP0101] PC(18:2(9Z,12Z)/18:2(9Z,12Z)) [cytosol] ⇌ [GP0101] PC(18:2(9Z,12Z)/18:2(9Z,12Z)) [outerChloroplastEnvelopeMembrane]. transport, PC, no gene assigned.
- [GP1001] PA(16:0/18:2(9Z,12Z)), eukaryotic [outerChloroplastEnvelopeMembrane] → [GP1001] PA(16:0/18:2(9Z,12Z)), eukaryotic [chloroplastMembrane]. transport, PA, no gene assigned.
- [GP1001] PA(18:1(9Z)_18:2(9Z,12Z)) [outerChloroplastEnvelopeMembrane] → [GP1001] PA(18:1(9Z)_18:2(9Z,12Z)) [chloroplastMembrane]. transport, PA, no gene assigned.
- [GP1001] PA(18:2(9Z,12Z)/18:2(9Z,12Z)) [outerChloroplastEnvelopeMembrane] → [GP1001] PA(18:2(9Z,12Z)/18:2(9Z,12Z)) [chloroplastMembrane]. transport, PA, no gene assigned.
- [FA0705] CoA 18:2(9Z,12Z) [Linoleoyl-CoA] [chloroplastMembrane] → [FA0705] CoA 18:2(9Z,12Z) [Linoleoyl-CoA] [cytosol]. fatty acid binding proteins, no gene assigned.
- [FA0705] CoA 18:3(9Z,12Z,15Z) [Linolenoyl-CoA] [chloroplastMembrane] → [FA0705] CoA 18:3(9Z,12Z,15Z) [Linolenoyl-CoA] [cytosol]. fatty acid binding proteins, no gene assigned.
- 3-beta-D-Galactosyl-sn-glycerol [chloroplast] ⇌ 3-beta-D-Galactosyl-sn-glycerol [cytosol]. transport, beta-GG, no gene assigned.
- [FA0201] FA 18:4;O [(15Z)-12-Oxophyto-10,15-dienoate] [chloroplastMembrane] ⇌ [FA0201] FA 18:4;O [(15Z)-12-Oxophyto-10,15-dienoate] [cytosol]. transport, OPDA, no gene assigned.
- tRNA(Glu) [cytosol] ⇌ tRNA(Glu) [chloroplast]. transport, tRNA, no gene assigned.
- S-Adenosylmethionine [chloroplast] + Adenosylhomocysteine [cytosol] ⇌ Adenosylhomocysteine [chloroplast] + S-Adenosylmethionine [cytosol]. adomet / adohcy exchange, no gene assigned. see doi.org/10.1104/pp.106.086975 , doi.org/10.3389/fpls.2021.643403
- Ammonia [cytosol] → Ammonia [chloroplast]. Ammonia transporter, no gene assigned.
- Xanthoxin [chloroplast] → Xanthoxin [cytosol]. Xanthoxin transporter, precursor for ABA production, no gene assigned. 10.1073/pnas.2502160122
- 4-Aminobenzoate; p-ABA [chloroplast] → 4-Aminobenzoate; p-ABA [cytosol] + THF biosynthesis ex-/import constraint [chloroplast]. p-ABA transporter, precursor for THF production, no gene assigned. 10.1111/j.1399-3054.2006.00587.x
- 5,6,7,8-Tetrahydrofolate [cytosol] + THF biosynthesis ex-/import constraint [chloroplast] ⇌ 5,6,7,8-Tetrahydrofolate [chloroplast]. Tr_THF, no gene assigned. 10.1111/j.1399-3054.2006.00587.x
- trans-Zeatin riboside [chloroplast] → trans-Zeatin riboside [cytosol]. trans-zeatin riboside transporter, precursor for zeatin/cytokininin production, no gene assigned.
- Riboflavin [chloroplast] → Riboflavin [cytosol]. riboflavin transporter, no gene assigned. Riboflavin produced in chloroplasts and metabolized in plastid, cytosol, mitochondrion according to Sandoval et al 2008 ( 10.1074/jbc.M803416200 )
- 2-Oxoglutaramate [cytosol] → 2-Oxoglutaramate [chloroplast]. 2-Oxoglutaramate transporter, no gene assigned.
- 2-Oxosuccinamate [cytosol] → 2-Oxosuccinamate [chloroplast]. 2-Oxosuccinamate transporter, no gene assigned.
- Deoxycytidine [cytosol] → Deoxycytidine [chloroplast]. Transport of Deoxycytidine from rest of the cell, no gene assigned. Cytidine synthesis occurs in the cytosol exclusively, but the reactions downstream are identified in chloroplast
- dCMP [cytosol] → dCMP [chloroplast]. Transport of dCMP from rest of the cell, no gene assigned. Cytidine synthesis occurs in the cytosol exclusively, but the reactions downstream are identified in chloroplast
- Sucrose [cytosol] → Sucrose [chloroplast]. Sucrose transporter, encoded by AT5G59250 [At5g59250].
- 3-Aminopropanal [cytosol] → 3-Aminopropanal [chloroplast]. 3-Aminopropanal transporter, no gene assigned. Uniprot information of subcellular localization of enzymes producing or consuming 3-Aminopropanal
- (R)-S-Lactoylglutathione [chloroplast] → (R)-S-Lactoylglutathione [cytosol]. Transport of Lactoylglutathione to rest of the cell, no gene assigned. Evidence for production exists (Q8W593); further pathway unclear; export for metabolism in mitochondria
- Methylglyoxal [cytosol] → Methylglyoxal [chloroplast]. Transport of Methylglyoxal from rest of the cell, no gene assigned. There is evidence for de-toxification of Methylglyoxal, so add import
- alpha,alpha-Trehalose [chloroplast] → alpha,alpha-Trehalose [cytosol]. Transport of alpha,alpha-Trehalose to rest of the cell, no gene assigned.
- GDP-L-fucose [chloroplast] → GDP-L-fucose [cytosol]. Transport of GDP-L-fucose to rest of the cell, no gene assigned. required for cell wall biosynthesis doi.org/10.1104/pp.103.022368
- Octanoic acid [chloroplast] → Octanoic acid [cytosol]. Transport of Octanoic acid to rest of the cell, no gene assigned. Evidence for enzymes producing is there, but furhter fate is unclear
- Decanoic acid [chloroplast] → Decanoic acid [cytosol]. Transport of Decanoic acid to rest of the cell, no gene assigned. Evidence for enzymes producing is there, but furhter fate is unclear
- Dodecanoic acid [chloroplast] → Dodecanoic acid [cytosol]. Transport of Dodecanoic acid to rest of the cell, no gene assigned. Evidence for enzymes producing is there, but furhter fate is unclear
- Tetradecanoic acid [chloroplast] → Tetradecanoic acid [cytosol]. Transport of Tetradecanoic acid to rest of the cell, no gene assigned. Evidence for enzymes producing is there, but furhter fate is unclear
- 9beta-Pimara-7,15-diene [chloroplast] → 9beta-Pimara-7,15-diene [cytosol]. Transport of 9beta-Pimara-7,15-diene to rest of the cell, no gene assigned. precursor for oryzallexins, but further pathway's sub-cellular localization unknown doi.org/10.1111/j.1365-313x.2010.04408.x
- (+)-Sandaracopimaradiene [chloroplast] → (+)-Sandaracopimaradiene [cytosol]. Transport of Sandaracopimaradiene to rest of the cell, no gene assigned. precursor for oryzallexins, but further pathway's sub-cellular localization unknown dx.doi.org/10.1104/pp.111.187518
- ent-Isokaurene [chloroplast] → ent-Isokaurene [cytosol]. Transport of ent-Isokaurene to rest of the cell, no gene assigned. Diterpene synthesized in chloroplasts, but further pathway's sub-cellular localization unknown 10.1016/j.febslet.2011.09.038
- Primary fluorescent chlorophyll catabolite [chloroplast] → Primary fluorescent chlorophyll catabolite [cytosol]. Transport of primary fluorescent chlorophyll catabolite to rest of the cell, no gene assigned.
- ent-Kaurene [chloroplast] → ent-Kaurene [cytosol]. Transport of ent-kaurene to rest of the cell, no gene assigned.
- alpha-Tocopherol [chloroplast] → alpha-Tocopherol [cytosol]. Transport of alpha-Tocopherol to rest of the cell, no gene assigned.
- Pyridoxal phosphate [cytosol] → Pyridoxal phosphate [chloroplast]. Transport of Pyridoxal phosphate; vitamin B6 from rest of the cell, no gene assigned. Biosynthesis is cytosolic (doi.org/10.1073/pnas.0506228102) but B6 and enzymes interconverting its vitamers have been found in chloroplasts (e.g. doi.org/10.1016/j.plaphy.2010.10.003)
- Selenate [cytosol] ⇌ Selenate [chloroplast]. Diffusion of selenate (analogously to SO4), no gene assigned.
- Selenohomocysteine [chloroplast] → Selenohomocysteine [cytosol]. Transport of Selenohomocysteine, no gene assigned.
- Choline [cytosol] → Choline [chloroplast]. Choline transporter, no gene assigned. 10.1006/MBEN.2000.0158
- L-Tryptophan [chloroplast] → Melatonin biosynthesis ex-/import constraint [chloroplast] + L-Tryptophan [cytosol]. transport of tryptophan, no gene assigned.
- Melatonin biosynthesis ex-/import constraint [chloroplast] + Serotonin [cytosol] → Serotonin [chloroplast]. transport of serotonin, no gene assigned.
- Melatonin biosynthesis ex-/import constraint [chloroplast] + 5-Methoxytryptamine [cytosol] → 5-Methoxytryptamine [chloroplast]. transport of 5-methoxytryptamine, no gene assigned.
- N-Acetylserotonin [chloroplast] → Melatonin precursor export pseudo metabolite [chloroplast] + N-Acetylserotonin [cytosol]. transport of N-Acetylserotonin, no gene assigned.
- Melatonin [chloroplast] → Melatonin precursor export pseudo metabolite [chloroplast] + Melatonin [cytosol]. transport of melatonin, no gene assigned.
- CO [chloroplast] → CO [cytosol]. CO diffusion of the chloroplast, no gene assigned. Unclear fate; let CO be exported
- Putrescine [chloroplast] → Putrescine [cytosol]. Transport of Putrescine to rest of the cell, no gene assigned. Necessary based on enzymes producing/consuming putrescine
- Succinate [chloroplast] → Succinate [cytosol]. Transport of Succinate to rest of the cell, no gene assigned. Fate of succinate in chloroplasts of plants is unknown; export it
- myo-Inositol [chloroplast] → myo-Inositol [cytosol]. Transport of myo-Inositol to rest of the cell, no gene assigned. Known to be shared in the whole plant doi.org/10.1105/tpc.10.5.753 doi.org/10.1111/j.1365-3040.1996.tb00023.x
- Orthophosphate [cytosol] + Dihydroxyacetone phosphate [chloroplast] + 3-Phosphoglycerate [cytosol] → Orthophosphate [chloroplast] + Dihydroxyacetone phosphate [cytosol] + 3-Phosphoglycerate [chloroplast]. t TPT DAP, no gene assigned.
- Orthophosphate [cytosol] + 3-Phosphoglycerate [chloroplast] ⇌ Orthophosphate [chloroplast] + 3-Phosphoglycerate [cytosol]. TP/Pi translocator, no gene assigned.
- Orthophosphate [cytosol] + Glyceraldehyde 3-phosphate [chloroplast] + 3-Phosphoglycerate [cytosol] → Orthophosphate [chloroplast] + Glyceraldehyde 3-phosphate [cytosol] + 3-Phosphoglycerate [chloroplast]. t TPT G3P, no gene assigned.

Subsystem: transport